mycothiol biosynthesis in Phenylobacterium zucineum
Subsystem of Phenylobacterium-zucineum (paromita98/RECONSTRUCTION-OF-GENOME-SCALE-METABOLIC-MODEL), a genome-scale metabolic model of Phenylobacterium zucineum. It holds 4 reactions and 1 gene.

reaction | equation | compartment | EC | gene rule | PMID
rxn05072_c0: 1D-myo-inositol-3-phosphate lyase (isomerizing) | D-glucose-6-phosphate <-> Inositol 3-phosphate | cytosol | 5.5.1.4 | NC_011144_1_2343331_2344407 | -
rxn15668_c0: 1D-myo-inositol-3-phosphate lyase (isomerizing) | 6-O-phosphonato-alpha-D-glucopyranose <-> Inositol 3-phosphate | cytosol | 5.5.1.4 | NC_011144_1_2343331_2344407 | -
rxn15669_c0: 1D-myo-inositol-3-phosphate lyase (isomerizing) | beta-D-Glucose 6-phosphate <-> Inositol 3-phosphate | cytosol | 5.5.1.4 | NC_011144_1_2343331_2344407 | -
rxn33927_c0: myo-Inositol Synthesis | H2O + D-glucose-6-phosphate -> Phosphate + L-Inositol | cytosol | 5.5.1.4 | NC_011144_1_2343331_2344407 | -